One subsystem of DF (cumbof/muODE), a genome-scale metabolic model of an organism or community that the file does not name: 32 reactions and 9 genes.

- H2O + ATP -> Phosphate + H+ + ADP in the cytosol. ATP phosphohydrolase (protein-secreting) (EC 7.1.2.2), encoded by CP102279_1_108 or CP102279_1_2799 or CP102279_1_2817 or CP102279_1_1724 or CP102279_1_2212.
- H2O + NAD -> 2 H+ + AMP + Nicotinamide ribonucleotide in the cytosol. NAD+ phosphohydrolase (EC 3.6.1.23, 3.6.1.9), encoded by CP102279_1_1598.
- ATP + 2'-Deoxy-5-hydroxymethylcytidine-5'-diphosphate <-> ADP + 2'-Deoxy-5-hydroxymethylcytidine-5'-triphosphate in the cytosol. ATP:2'-deoxy-5-hydroxymethylcytidine-5'-diphosphate phosphotransferase (EC 2.7.4.6), encoded by CP102279_1_346.
- ATP + UDP <-> ADP + UTP in the cytosol. ATP:UDP phosphotransferase (EC 2.7.4.6), encoded by CP102279_1_346.
- H2O + UTP -> PPi + 2 H+ + UMP in the cytosol. Uridine triphosphate pyrophosphohydrolase (EC 3.6.1.23, 3.6.1.9), encoded by CP102279_1_1598.
- H2O + FAD -> 2 H+ + AMP + FMN in the cytosol. FAD nucleotidohydrolase (EC 3.6.1.23, 3.6.1.9), encoded by CP102279_1_1598.
- 5-10-Methylenetetrahydrofolate + dUMP + FMNH2 <-> H+ + FMN + Tetrahydrofolate + dTMP in the cytosol. TMDSf (EC 2.1.1.45), encoded by CP102279_1_1209.
- H2O + UDP-glucose -> 2 H+ + UMP + Glucose-1-phosphate in the cytosol. UDP-glucose glucophosphohydrolase (EC 3.6.1.23, 3.6.1.9), encoded by CP102279_1_1598.
- ATP + GDP <-> ADP + GTP in the cytosol. ATP:GDP phosphotransferase (EC 2.7.4.6), encoded by CP102279_1_346.
- ATP + NDP <-> ADP + NTP in the cytosol. ATP:nucleoside-diphosphate phosphotransferase (EC 2.7.4.6), encoded by CP102279_1_346.
- H2O + GTP -> PPi + 2 H+ + GMP in the cytosol. GTP diphosphohydrolase (diphosphate-forming) (EC 3.6.1.23, 3.6.1.9), encoded by CP102279_1_1598.
- H2O + 3-phosphoadenylylsulfate -> 2 H+ + Adenosine 3-5-bisphosphate + Sulfate in the cytosol. 3'-phosphoadenylyl-sulfate sulfohydrolase (EC 3.6.1.23, 3.6.1.9), encoded by CP102279_1_1598.
- ATP + CDP <-> ADP + CTP in the cytosol. ATP:CDP phosphotransferase (EC 2.7.4.6), encoded by CP102279_1_346.
- ATP + IDP <-> ADP + ITP in the cytosol. ATP:IDP phosphotransferase (EC 2.7.4.6), encoded by CP102279_1_346.
- H2O + ITP -> PPi + 2 H+ + IMP in the cytosol. Inosine 5'-triphosphate pyrophosphohydrolase (EC 3.6.1.23, 3.6.1.9), encoded by CP102279_1_1598.
- ATP + dADP <-> ADP + dATP in the cytosol. ATP:dADP phosphotransferase (EC 2.7.4.6), encoded by CP102279_1_346.
- ATP + dTDP <-> ADP + TTP in the cytosol. ATP:dTDP phosphotransferase (EC 2.7.4.6), encoded by CP102279_1_346.
- ATP + dCDP <-> ADP + dCTP in the cytosol. ATP:dCDP phosphotransferase (EC 2.7.4.6), encoded by CP102279_1_346.
- ATP + dUDP <-> ADP + dUTP in the cytosol. ATP:dUDP phosphotransferase (EC 2.7.4.6), encoded by CP102279_1_346.
- H2O + dUTP -> PPi + 2 H+ + dUMP in the cytosol. dUTP nucleotidohydrolase (EC 3.6.1.23, 3.6.1.9), encoded by CP102279_1_1598.
- 5-10-Methylenetetrahydrofolate + dUMP -> Dihydrofolate + dTMP in the cytosol. 5,10-Methylenetetrahydrofolate:dUMP C-methyltransferase (EC 2.1.1.45), encoded by CP102279_1_1209.
- H2O + XTP -> PPi + 2 H+ + XMP in the cytosol. XTP pyrophosphohydrolase (EC 3.6.1.23, 3.6.1.9), encoded by CP102279_1_1598.
- H2O + Deamido-NAD -> 2 H+ + AMP + Nicotinate ribonucleotide in the cytosol. Deamino-NAD+ nucleotidohydrolase (EC 3.6.1.23, 3.6.1.9), encoded by CP102279_1_1598.
- H2O + Dephospho-CoA -> 2 H+ + AMP + Phosphopantetheine in the cytosol. Dephospho-CoA nucleotidohydrolase (EC 3.6.1.23, 3.6.1.9), encoded by CP102279_1_1598.
- ATP + dIDP <-> ADP + dITP in the cytosol. ATP:dIDP phosphotransferase (EC 2.7.4.6), encoded by CP102279_1_346.
- H2O + dITP -> PPi + 2 H+ + dIMP in the cytosol. 2'-Deoxyinosine-5'-triphosphate pyrophosphohydrolase (EC 3.6.1.23, 3.6.1.9), encoded by CP102279_1_1598.
- H2O + Dinucleotide -> 2 Mononucleotide in the cytosol. Dinucleotide nucleotidohydrolase (EC 3.6.1.23, 3.6.1.9), encoded by CP102279_1_1598.
- ATP + Deoxynucleoside phosphate <-> ADP + Deoxynucleoside diphosphate in the cytosol. ATP:deoxynucleoside-phosphate phosphotransferase (EC 2.7.4.25, 2.7.4.14, 2.7.4.13), encoded by CP102279_1_1381.
- H2O + 6-Thioinosine-5'-triphosphate -> PPi + H+ + 6-Thioinosine 5'-monophosphate in the cytosol. inosine triphosphate pyrophosphatase (EC 3.6.1.23, 3.6.1.9), encoded by CP102279_1_1598.
- H2O + dGTP -> PPi + 2 H+ + dGMP in the cytosol. 2'-Deoxyguanosine 5'-triphosphate diphosphohydrolase (EC 3.6.1.23, 3.6.1.9), encoded by CP102279_1_1598.
- H+ + ATP + dGMP <-> ADP + dGDP in the cytosol. ATP:(d)GMP phosphotransferase (EC 2.7.4.8), no gene assigned.
- ATP + dGDP <-> ADP + dGTP in the cytosol. ATP:dGDP phosphotransferase (EC 2.7.4.6), encoded by CP102279_1_346.

Genes: CP102279_1_108, CP102279_1_2799, CP102279_1_2817, CP102279_1_1724, CP102279_1_2212, CP102279_1_1598, CP102279_1_346, CP102279_1_1209, CP102279_1_1381

Subsystem: pyrimidine deoxyribonucleotides de novo biosynthesis I